Folate biosynthesis in an organism or community that the file does not name
Subsystem of SRR9206191.asm1 (Gibbons-Lab/2021_microbiome_course_data), a genome-scale metabolic model of an organism or community that the file does not name. It holds 6 reactions and 4 genes.
The model file names no subsystems; reactions are grouped by the subsystem or pathway that their identifiers have in BiGG, VMH, KEGG or MetaCyc, so a group may be only a fragment of its pathway.

- 4-aminobenzoate-glutamate + H2O + H+ <-> 4-Aminobenzoate + D-Glutamate in the cytosol. DACL, no gene assigned.
- 2 Amino 4 hydroxy 6 hydroxymethyl 7 8 dihydropteridine + 4-Aminobenzoate -> Dihydropteroate + H2O in the cytosol. Dihydropteroate synthase, encoded by k141_82_55. MetaNetX MNXR142732.
- Folate + H+ + NADH -> 7,8-Dihydrofolate + NAD+ in the cytosol. Dihydrofolate:NAD+ oxidoreductase (EC 1.5.1.3), encoded by k141_32_87. KEGG R02235; MetaNetX MNXR97399.
- Dihydroneopterin -> 2 Amino 4 hydroxy 6 hydroxymethyl 7 8 dihydropteridine + Glycolaldehyde in the cytosol. Dihydroneopterin aldolase, encoded by k141_101_12 or k141_45_53. MetaNetX MNXR138235.
- Folate + 2 H+ + 2 NADH -> 2 NAD+ + 5,6,7,8-Tetrahydrofolate in the cytosol. 5,6,7,8-Tetrahydrofolate:NAD+ oxidoreductase (EC 1.5.1.3), encoded by k141_32_87. KEGG R00937; MetaNetX MNXR104809.
- Folate + 2 H+ + 2 NADPH -> 2 NADP+ + 5,6,7,8-Tetrahydrofolate in the cytosol. 5,6,7,8-Tetrahydrofolate:NADP+ oxidoreductase (EC 1.5.1.3), encoded by k141_32_87. KEGG R00940; MetaNetX MNXR104810.

Genes: k141_32_87, k141_101_12, k141_45_53, k141_82_55